A KEGG organism pathway
Organism: Streptomyces malaysiensis subsp. malaysiensis CGMCC0516 (Prokaryotes > Bacteria > Actinomycetota > Streptomyces)
Derived from the reference map by orthology, which does not show that the pathway is active here.
Only part of this genome's gene assignments is listed here.

Reactions:
- di-trans,poly-cis-Undecaprenyl diphosphate => di-trans,poly-cis-Undecaprenyl phosphate. di-trans,poly-cis-Undecaprenyl diphosphate + H2O <=> di-trans,poly-cis-Undecaprenyl phosphate + Orthophosphate (R05627, EC 3.6.1.27). Catalysed by undecaprenyl-diphosphatase: BV401_05030, BV401_09325, BV401_37580; undecaprenyl-diphosphatase: BV401_24830.
- UDP-N-acetyl-D-glucosamine + di-trans,poly-cis-Undecaprenyl phosphate => N-Acetyl-alpha-D-glucosaminyl-diphospho-ditrans,octacis-undecaprenol. UDP-N-acetyl-D-glucosamine + di-trans,poly-cis-Undecaprenyl phosphate <=> N-Acetyl-alpha-D-glucosaminyl-diphospho-ditrans,octacis-undecaprenol + UMP (R12859, EC 2.7.8.33). Catalysed by UDP-GlcNAc:undecaprenyl-phosphate/decaprenyl-phosphate GlcNAc-1-phosphate transferase: BV401_30380.
- CDP-glycerol + 4-O-[(2R)-1-Glycerophospho]-N-acetyl-beta-D-mannosaminyl-(1->4)-N-acetyl-alpha-D-glucosaminyl-diphospho-ditrans,octacis-undecaprenol => PolyGroP-WTA. n CDP-glycerol + 4-O-[(2R)-1-Glycerophospho]-N-acetyl-beta-D-mannosaminyl-(1->4)-N-acetyl-alpha-D-glucosaminyl-diphospho-ditrans,octacis-undecaprenol <=> n CMP + PolyGroP-WTA (R12861, EC 2.7.8.12). Catalysed by CDP-glycerol glycerophosphotransferase: BV401_19020.
- (GlcNAc)1 (Gro)2 (ManNAc)1 (Rib-ol)1 (*)1 (P)3 (PP-Und)1 + UDP-N-acetyl-D-glucosamine => beta-O-GlcNAcylated WTA. n UDP-N-acetyl-D-glucosamine + G13173 <=> n UDP + beta-O-GlcNAcylated WTA (R12872, EC 2.4.1.355). Catalysed by poly(ribitol-phosphate) beta-N-acetylglucosaminyltransferase: BV401_19010.

The pathway described above: Teichoic acid biosynthesis - Streptomyces malaysiensis subsp. malaysiensis CGMCC0516
KEGG pathway sauo00552
Class: Metabolism > Glycan biosynthesis and metabolism

Teichoic acids (TAs) are a class of cell surface glycopolymers found in the cell wall of Gram-positive bacteria. They are anionic polymers consisting of glycerol phosphate (GroP) or ribitol phosphate (RboP) repeat units linked by phosphodiester bonds. There are two types of teichoic acids: wall teichoic acid (WTA), which is attached to peptidoglycan by a disaccharide linkage unit, and lipoteichoic acid (LTA), which is attached to the plasma membrane by the Glc-DAG anchor. The repat units of both WTA and LTA may further be modified by glycosyl residues and/or D-alanine esters, generating structural variations.
